L-alanine degradation II (to D-lactate) in Serinicoccus marinus
Subsystem of Serinicoccus-marinus (paromita98/RECONSTRUCTION-OF-GENOME-SCALE-METABOLIC-MODEL), a genome-scale metabolic model of Serinicoccus marinus. It holds 3 reactions and 2 genes.

reaction | equation | compartment | EC | gene rule | PMID
(R)-Lactate:NAD+ oxidoreductase | NAD + D-Lactate <=> H+ + Pyruvate + NADH | cytosol | 1.1.1.28 | - | -
L-Alanine:2-oxoglutarate aminotransferase | 2-Oxoglutarate + L-Alanine <=> Pyruvate + L-Glutamate | cytosol | 2.6.1.2 | NZ_CP043808_1_2349174_2350388 | -
L-Glutamate:NAD+ oxidoreductase (deaminating) | H2O + NAD + L-Glutamate <=> H+ + NH3 + NADH + 2-Oxoglutarate | cytosol | 1.4.1.2 | NZ_CP043808_1_917008_921096 | -